One subsystem of SRR9205538.asm1 (Gibbons-Lab/2021_microbiome_course_data), a genome-scale metabolic model of an organism or community that the file does not name: 9 reactions and 5 genes.
The model file names no subsystems; reactions are grouped by the subsystem or pathway that their identifiers have in BiGG, VMH, KEGG or MetaCyc, so a group may be only a fragment of its pathway.

1. Murein D,D-carboxypeptidase (murein5p4p) (periplasm), EC 3.4.16.4
   H2O + Two linked disacharide pentapeptide and tetrapeptide murein units (uncrosslinked, middle of chain) => D-Alanine + Two linked disacharide tetrapeptide murein units (uncrosslinked, middle of chain)  (periplasm)
   MetaNetX MNXR143208

2. Murein polymerizing transglycosylase
   2 Undecaprenyl-diphospho-N-acetylmuramoyl-(N-acetylglucosamine)-L-ala-D-glu-meso-2,6-diaminopimeloyl-D-ala-D-ala [cytosol] => 2 H+ [cytosol] + Two linked disacharide pentapeptide murein units (uncrosslinked, middle of chain) [periplasm] + 2 Undecaprenyl diphosphate [cytosol]
   Genes: k141_35_215 or k141_47_40 or k141_57_415 or (k141_35_215 and k141_47_40) or (k141_35_215 and k141_57_415)
   MetaNetX MNXR143249

3. Murein crosslinking transpeptidase 1A:(A2pm->D-ala) (periplasm)
   Two linked disacharide pentapeptide murein units (uncrosslinked, middle of chain) => D-Alanine + Two disacharide linked murein units, pentapeptide crosslinked tetrapeptide (A2pm->D-ala) (middle of chain)  (periplasm)
   Genes: k141_35_216 or k141_57_415 or k141_60_58 or (k141_57_415 and k141_60_58)
   MetaNetX MNXR101426

4. Murein L,D-carboxypeptidase (murein5px4p) (periplasm), EC 3.4.17.13
   H2O + Two disacharide linked murein units, pentapeptide crosslinked tetrapeptide (A2pm->D-ala) (middle of chain) => D-Alanyl-D-alanine + Two disacharide linked murein units, tripeptide crosslinked tetrapeptide (A2pm->D-ala) (middle of chain)  (periplasm)
   MetaNetX MNXR143237

5. Murein crosslinking transpeptidase 1B:(A2pm->A2pm) (periplasm)
   Two linked disacharide pentapeptide murein units (uncrosslinked, middle of chain) => D-Alanyl-D-alanine + Two disacharide linked murein units, pentapeptide corsslinked tripeptide (A2pm->A2pm) (middle of chain)  (periplasm)
   Genes: k141_35_216 or k141_57_415 or k141_60_58
   MetaNetX MNXR143204

6. Murein L,D-carboxypeptidase (murein5px3p) (periplasm), EC 3.4.17.13
   H2O + Two disacharide linked murein units, pentapeptide corsslinked tripeptide (A2pm->A2pm) (middle of chain) => D-Alanyl-D-alanine + Two disacharide linked murein units, tripeptide crosslinked tripeptide (A2pm->A2pm) (middle of chain)  (periplasm)
   MetaNetX MNXR143241

7. Murein polymerizing transglycosylase 2 (three linked units)
   Two linked disacharide pentapeptide murein units (uncrosslinked, middle of chain) [periplasm] + Undecaprenyl-diphospho-N-acetylmuramoyl-(N-acetylglucosamine)-L-ala-D-glu-meso-2,6-diaminopimeloyl-D-ala-D-ala [cytosol] => H+ [cytosol] + Three linked disacharide pentapeptide murein units (uncrosslinked, middle of chain) [periplasm] + Undecaprenyl diphosphate [cytosol]
   Genes: k141_35_215 or k141_47_40 or k141_57_415 or (k141_35_215 and k141_47_40) or (k141_35_215 and k141_57_415)
   MetaNetX MNXR143250

8. Murein crosslinking transpeptidase 1A:(A2pm->D-ala) (periplasm)
   Three linked disacharide pentapeptide murein units (uncrosslinked, middle of chain) => 2 D-Alanine + Three disacharide linked murein units (pentapeptide crosslinked tetrapeptide (A2pm->D-ala) tetrapeptide corsslinked tetrapeptide (A2pm->D-ala)) (middle of chain)  (periplasm)
   Genes: k141_35_216 or k141_57_415 or k141_60_58 or (k141_57_415 and k141_60_58)
   MetaNetX MNXR143205

9. Murein D,D-carboxypeptidase (murein5px4px4p) (periplasm), EC 3.4.16.4
   H2O + Three disacharide linked murein units (pentapeptide crosslinked tetrapeptide (A2pm->D-ala) tetrapeptide corsslinked tetrapeptide (A2pm->D-ala)) (middle of chain) => D-Alanine + Three disacharide linked murein units (tetrapeptide crosslinked tetrapeptide (A2pm->D-ala) & tetrapeptide corsslinked tetrapeptide (A2pm->D-ala)) (middle of chain)  (periplasm)
   MetaNetX MNXR143207

Subsystem: Murein Biosynthesis